One subsystem of GCF_964249425.1 (pascalaldo/bigg_models_data), a genome-scale metabolic model of an organism or community that the file does not name: 6 reactions and 27 genes.
The model file names no subsystems; reactions are grouped by the subsystem or pathway that their identifiers have in BiGG, VMH, KEGG or MetaCyc, so a group may be only a fragment of its pathway.

- Cellobiose [extracellular space] + 2 H+ [cytosol] + Phosphoenolpyruvate [cytosol] -> Cellobiose 6 phosphate C12H21O14P [cytosol] + Pyruvate [cytosol]. CELLBpts_2, encoded by CLOINNGCF_964249425_11870 or (CLOINNGCF_964249425_04805 and CLOINNGCF_964249425_04810) or (CLOINNGCF_964249425_11870 and CLOINNGCF_964249425_19145 and CLOINNGCF_964249425_19150) or (CLOINNGCF_964249425_11930 and CLOINNGCF_964249425_11970 and CLOINNGCF_964249425_15580) or (CLOINNGCF_964249425_15580 and CLOINNGCF_964249425_16785 and CLOINNGCF_964249425_16790).
- Diacetylchitobiose [extracellular space] + Phosphoenolpyruvate [cytosol] -> Diacetylchitobiose-6-phosphate [cytosol] + Pyruvate [cytosol]. DACHpts, encoded by CLOINNGCF_964249425_18265 and CLOINNGCF_964249425_18270 and CLOINNGCF_964249425_18275.
- L-fuculose [extracellular space] + Phosphoenolpyruvate [cytosol] -> L-Fuculose 1-phosphate [cytosol] + Pyruvate [cytosol]. FUCpts, no gene assigned.
- Alpha D-glucose [extracellular space] + Phosphoenolpyruvate [cytosol] -> Alpha-D-glucose 6 phosphate [cytosol] + Pyruvate [cytosol]. GLCADpts, encoded by CLOINNGCF_964249425_02945 or CLOINNGCF_964249425_02960 or CLOINNGCF_964249425_09310 or CLOINNGCF_964249425_12240 or (CLOINNGCF_964249425_09300 and CLOINNGCF_964249425_09680).
- Phosphoenolpyruvate [cytosol] + D-Sorbitol [extracellular space] -> Pyruvate [cytosol] + D-Sorbitol 6-phosphate [cytosol]. D-sorbitol transport via PEP:Pyr PTS, encoded by (CLOINNGCF_964249425_02205 and CLOINNGCF_964249425_07110) or (CLOINNGCF_964249425_17510 and CLOINNGCF_964249425_20360 and CLOINNGCF_964249425_20365) or (CLOINNGCF_964249425_17540 and CLOINNGCF_964249425_20360 and CLOINNGCF_964249425_20365 and CLOINNGCF_964249425_20370).
- Phosphoenolpyruvate [cytosol] + Tagatose [extracellular space] -> Pyruvate [cytosol] + D-Tagatose 6-phosphate [cytosol]. TGTpts, encoded by CLOINNGCF_964249425_16070.

Genes: CLOINNGCF_964249425_11870, CLOINNGCF_964249425_04805, CLOINNGCF_964249425_04810, CLOINNGCF_964249425_19145, CLOINNGCF_964249425_19150, CLOINNGCF_964249425_11930, CLOINNGCF_964249425_11970, CLOINNGCF_964249425_15580, CLOINNGCF_964249425_16785, CLOINNGCF_964249425_16790, CLOINNGCF_964249425_18265, CLOINNGCF_964249425_18270, CLOINNGCF_964249425_18275, CLOINNGCF_964249425_02945, CLOINNGCF_964249425_02960, CLOINNGCF_964249425_09310, CLOINNGCF_964249425_12240, CLOINNGCF_964249425_09300, CLOINNGCF_964249425_09680, CLOINNGCF_964249425_02205, CLOINNGCF_964249425_07110, CLOINNGCF_964249425_17510, CLOINNGCF_964249425_20360, CLOINNGCF_964249425_20365, CLOINNGCF_964249425_17540, CLOINNGCF_964249425_20370, CLOINNGCF_964249425_16070

Subsystem: PEP-dependent transporter